BTEX degradation in an organism or community that the file does not name
Subsystem of iJN739 (federatedcloud/DouglasMetabolicModels), a genome-scale metabolic model of an organism or community that the file does not name. It holds 23 reactions and 23 genes.

1. p-cymene methyl hydroxylase (CYMH), EC 1.14.13.-
   O2 + Nicotinamide adenine dinucleotide reduced + p-Cymene -> H2O + NAD+ + p-Cumic alcohol  (cytoplasm)
   Genes: Pput_2902 and Pput_2903

2. p-cumic alcohol dehydrogenase (CUMICOHDH), EC 1.1.1.-
   NAD+ + p-Cumic alcohol -> H + Nicotinamide adenine dinucleotide reduced + p-Cumic aldehyde  (cytoplasm)
   Genes: Pput_2905

3. p-cumic aldehyde dehydrogenase (CUMICALDH), EC 1.2.1.29
   H2O + NAD+ + p-Cumic aldehyde -> H + Nicotinamide adenine dinucleotide reduced + p-Cumate  (cytoplasm)
   Genes: Pput_2904

4. p-cumate dioxygenase (CUMDOX), EC 1.14.12.-
   H + O2 + Nicotinamide adenine dinucleotide reduced + p-Cumate -> NAD+ + cis-2,3-Dihydroxy-2,3-dihydro-p-cumate  (cytoplasm)
   Genes: Pput_2894 and Pput_2897 and Pput_2898 and Pput_2899

5. 2,3-dihydroxy-2,3-dihydro-p-cumate dehydrogenase (DHDCUMDH), EC 1.3.1.58
   NAD+ + cis-2,3-Dihydroxy-2,3-dihydro-p-cumate -> H + Nicotinamide adenine dinucleotide reduced + 2,3-Dihydroxy-p-cumate  (cytoplasm)
   Genes: Pput_2895

6. 2,3-dihydroxy-p-cumate dioxygenase (DHCUMDOX), EC 1.13.11.-
   O2 + 2,3-Dihydroxy-p-cumate -> 2-Hydroxy-3-carboxy-6-oxo-7-methylocta-2,4-dienoate  (cytoplasm)
   Genes: Pput_2896

7. 2-hydroxy-3-carboxy-muconic semialdehyde decarboxylase (HCOMODC), EC 4.1.1.-
   2-Hydroxy-3-carboxy-6-oxo-7-methylocta-2,4-dienoate -> CO2 + 2-Hydroxy-6-oxo-7-methylocta-2,4-dienoate  (cytoplasm)
   Genes: Pput_2893

8. methylocta dienoate hydrolase (MODIENHY), EC 3.7.1.-
   H2O + 2-Hydroxy-6-oxo-7-methylocta-2,4-dienoate -> 2-Hydroxy-2,4-pentadienoate + Isobutyrate  (cytoplasm)
   Genes: Pput_2891

9. 2-oxopent-4-enoate hydratase(m-xylene) (OP4ENH3), EC 4.2.1.80
   H2O + 2-Hydroxy-2,4-pentadienoate -> 4-Hydroxy-2-oxopentanoate  (cytoplasm)
   Genes: Pput_2875 or Pput_2890

10. 4-hydroxy-2-oxopentanoate aldolase(m-xylene) (HOPNTAL3), EC 4.1.3.39
   4-Hydroxy-2-oxopentanoate -> Pyruvate + Acetaldehyde  (cytoplasm)
   Genes: Pput_2873

11. acetaldehyde dehydrogenase (acetylating) (ACALD), EC 1.2.1.10
   Coenzyme_A + NAD+ + Acetaldehyde <-> H + Acetyl_CoA + Nicotinamide adenine dinucleotide reduced  (cytoplasm)
   Genes: Pput_2874

12. toluene dioxygenase (TOLDOX), EC 1.14.12.11
   H + O2 + Nicotinamide adenine dinucleotide reduced + toluene -> NAD+ + Toluene-cis-dihydrodiol  (cytoplasm)
   Genes: Pput_2878 and Pput_2879 and Pput_2880 and Pput_2881

13. toluene dihydrodiol dehydrogenase (TOLDHDH), EC 1.3.1.19
   NAD+ + Toluene-cis-dihydrodiol -> H + Nicotinamide adenine dinucleotide reduced + 3-Methylcatechol  (cytoplasm)
   Genes: Pput_2877

14. 3-methylcatechol 2,3-dioxygenase (3MCAT23DOX), EC 1.13.11.2
   O2 + 3-Methylcatechol -> H + 2-Hydroxy-6-keto-2,4-heptadienoate  (cytoplasm)
   Genes: Pput_2876

15. 2-hydroxymuconic semi-aldehyde (m-xylene) (HMSH3), EC 3.7.1.-
   H2O + 2-Hydroxy-6-keto-2,4-heptadienoate -> H + Acetate + 2-Hydroxy-2,4-pentadienoate  (cytoplasm)
   Genes: Pput_2882

16. benzene dioxygenase (BZNEDOX), EC 1.14.12.3
   H + O2 + Nicotinamide adenine dinucleotide reduced + benzene -> NAD+ + cis-1,2-Dihydrobenzene-1,2-diol  (cytoplasm)
   Genes: Pput_2878 and Pput_2879 and Pput_2880 and Pput_2881

17. cis-1,2-dihydrobenzene-1,2-diol dehydrogenase (DHBZNEDH), EC 1.3.1.19
   NAD+ + cis-1,2-Dihydrobenzene-1,2-diol -> H + Nicotinamide adenine dinucleotide reduced + Catechol  (cytoplasm)
   Genes: Pput_2877

18. catechol 2 3 dioxygenase (CAT23DOX), EC 1.13.11.2
   O2 + Catechol -> 2 Hydroxymuconate semialdehyde  (cytoplasm)
   Genes: Pput_2876

19. 2 hydroxymuconic semi aldehyde (HMSH), EC 3.7.1.-
   H2O + 2 Hydroxymuconate semialdehyde -> 2 H + Formate + 2-Hydroxy-2,4-pentadienoate  (cytoplasm)
   Genes: Pput_2882

20. ethyl benzene dioxygenase (EBZNEDOX), EC 1.14.12.-
   H + O2 + Nicotinamide adenine dinucleotide reduced + Ethylbenzene -> NAD+ + cis-1,2-Dihydro-3-ethylcatechol  (cytoplasm)
   Genes: Pput_2878 and Pput_2879 and Pput_2880 and Pput_2881

21. cis-dihydroethylcatechol dehydrogenase (DHEBZNEDH), EC 1.3.1.66
   NAD+ + cis-1,2-Dihydro-3-ethylcatechol -> H + Nicotinamide adenine dinucleotide reduced + 2,3-Dihydroxyethylbenzene  (cytoplasm)
   Genes: Pput_2877

22. 2,3-dihydroxyethylbenzene 1,2-dioxygenase (3ECAT23DOX), EC 1.13.11.-
   O2 + 2,3-Dihydroxyethylbenzene -> H + 2-Hydroxy-6-oxo-octa-2,4-dienoate  (cytoplasm)
   Genes: Pput_2876

23. 2-Hydroxypenta-2,4-dienoate hydrolase (HPDIENHY), EC 3.7.1.-
   H2O + 2-Hydroxy-6-oxo-octa-2,4-dienoate -> Propionate n C30 + 2-Hydroxy-2,4-pentadienoate  (cytoplasm)
   Genes: Pput_2891